Organism: Homo sapiens
Category: Metabolic

Reactions and transport
1. NADH + Dihydroxyacetone phosphate + Hydrogen Ion => NAD + Glycerol 3-phosphate; catalyst: Glycerol-3-phosphate dehydrogenase [NAD(+)], cytoplasmic (GPD1)
2. Heneicosanoyl-CoA + Glycerol 3-phosphate => Coenzyme A + LPA(21:0/0:0); catalyst: Glycerol-3-phosphate acyltransferase 1, mitochondrial (GPAM)
3. LPA(21:0/0:0) + Isotetradecanoyl-CoA => Coenzyme A + PA(21:0/i-14:0); catalyst: 1-acyl-sn-glycerol-3-phosphate acyltransferase alpha (AGPAT1)
4. Water + PA(21:0/i-14:0) => DG(21:0/i-14:0/0:0) + Phosphate; catalyst: Phosphatidate phosphatase LPIN1 (LPIN1)
5. Isotridecanoyl-CoA + DG(21:0/i-14:0/0:0) => Coenzyme A + TG(21:0/i-14:0/i-13:0); catalyst: Diacylglycerol O-acyltransferase 1 (DGAT1)

Linked pathways
Glycolysis via Dihydroxyacetone phosphate

Proteins
Glycerol-3-phosphate acyltransferase 1, mitochondrial (GPAM, Q9HCL2); Glycerol-3-phosphate dehydrogenase [NAD(+)], cytoplasmic (GPD1, P21695); 1-acyl-sn-glycerol-3-phosphate acyltransferase alpha (AGPAT1, Q99943); Diacylglycerol O-acyltransferase 1 (DGAT1, O75907); Phosphatidate phosphatase LPIN1 (LPIN1, Q14693)

Metabolites
Coenzyme A; DG(21:0/i-14:0/0:0); Dihydroxyacetone phosphate; Glycerol 3-phosphate; Heneicosanoyl-CoA; Hydrogen Ion; Isotetradecanoyl-CoA; Isotridecanoyl-CoA; LPA(21:0/0:0); NAD; NADH; PA(21:0/i-14:0); Phosphate; TG(21:0/i-14:0/i-13:0); Water

Summary
A triglyceride (TG, triacylglycerol, TAG, or triacylglyceride) is an ester derived from glycerol and three fatty acids. Triglycerides are the main constituents of body fat in humans and other animals, as well as vegetable fat. They are also present in the blood to enable the bidirectional transference of adipose fat and blood glucose from the liver, and are a major component of human skin oils. (Wikipedia) De novo biosynthesis of triglycerides is also known as the phosphatidic acid pathway, and it is mainly associated with the liver and adipose tissue. All membrane-localized enzymes are coloured dark green in the image. First, dihydroxyacetone phosphate (or glycerone phosphate) from glycolysis is used by the cytosolic enzyme glycerol-3-phosphate dehydrogenase [NAD(+)] to synthesize sn-glycerol 3-phosphate. Second, the mitochondrial outer membrane enzyme glycerol-3-phosphate acyltransferase esterifies an acyl-group to the sn-1 position of sn-glycerol 3-phosphate to form 1-acyl-sn-glycerol 3-phosphate (lysophosphatidic acid or LPA). The next three steps are localized to the endoplasmic reticulum membrane. The enzyme 1-acyl-sn-glycerol-3-phosphate acyltransferase converts LPA into phosphatidic acid (1,2-diacyl-sn-glycerol 3-phosphate) by esterifying an acyl-group to the sn-2 position of the glycerol backbone. Next, magnesium-dependent phosphatidate phosphatase catalyzes the conversion of phosphatidic acid into diacylglycerol. Last, the enzyme diacylglycerol O-acyltransferase synthesizes triacylglycerol from diacylglycerol and a fatty acyl-CoA.

References
PMID 18238778, PMID 21873652, PMID 16214399, PMID 8944226, PMID 24549054, PMID 7772607, PMID 14702039, PMID 17974005

Pathway: De Novo Triacylglycerol Biosynthesis TG(21:0/i-14:0/i-13:0) (SMP0035739, PW036641)